One subsystem of 1655.52 (emmamglass/PATHGENN), a genome-scale metabolic model of Actinomyces naeslundii: 74 reactions and 89 genes.
The model file names no subsystems; reactions are grouped by the subsystem or pathway that their identifiers have in BiGG, VMH, KEGG or MetaCyc, so a group may be only a fragment of its pathway.
The model names genes by KEGG entries, such as ane:AN27039_0810. These are probably homologs, not this organism's own genes.

1. Deoxyguanosine:orthophosphate ribosyltransferase, EC 2.4.2.1, 2.4.2.4
   Guanine + deoxyribose-1-phosphate => Deoxyguanosine + Phosphate  (cytosol)
   Genes: ane:AN27039_0810 or ane:AN27039_2999 or ane:AN27039_0044

2. dGTP triphosphohydrolase, EC 3.1.5.1
   H2O + dGTP <=> Triphosphate + Deoxyguanosine + H+  (cytosol)
   Genes: ane:AN27039_2441 or aos:AXE84_10225

3. Deoxyinosine:orthophosphate ribosyltransferase, EC 2.4.2.1, 2.4.2.4
   HYXN + deoxyribose-1-phosphate => Deoxyinosine + Phosphate  (cytosol)
   Genes: ane:AN27039_0810 or ane:AN27039_2999 or ane:AN27039_0044

4. Deoxyadenosine Aminohydrolase, EC 3.5.4.4
   H2O + H+ + Deoxyadenosine <=> NH3 + Deoxyinosine  (cytosol)
   Genes: ane:AN27039_0354

5. Adp-Ribose Pyrophosphatase, EC 3.6.1.-, 3.6.1.13, 3.6.1.21
   ADPribose + H2O => ribose-5-phosphate + AMP + 2 H+  (cytosol)
   Genes: saq:Sare_1932 or dgi:Desgi_1914

6. Sulfate Adenylyltransferase, EC 2.7.7.4
   APS + PPi => Sulfate + ATP  (cytosol)
   Genes: fer:FNB15_04195 or aos:AXE84_09025 or ane:AN27039_2124 or pmob:HG718_01310 or ane:AN27039_2123

7. Adenylylsulfate Kinase, EC 2.7.1.25
   ATP + APS <=> 3-phosphoadenylylsulfate + ADP + H+  (cytosol)
   Genes: fer:FNB15_04195 or pmob:HG718_01310

8. Adenylate Cyclase, Nucleus, EC 4.6.1.1
   ATP => PPi + H+ + cAMP  (cytosol)
   Genes: ter:Tery_3412 or fre:Franean1_6440 or bof:FQV39_14950 or fri:FraEuI1c_6737 or aba:Acid345_2395 or teh:GKE56_07695 or pcay:FRD00_04960 or buq:AC233_20065 or arp:NIES39_E02730 or arp:NIES39_C01830 or ane:AN27039_1707 or arp:NIES39_A07050

9. Adenosine 3',5'-Phosphate 5'-Nucleotidohydrolase, Nucleus, EC 3.1.4.17, 3.1.4.53
   cAMP + H2O => AMP + H+  (cytosol)
   Genes: rfs:C1I64_15250

10. Guanylate Cyclase, Nucleus, EC 4.6.1.1, 4.6.1.2
   GTP => cGMP + PPi + H+  (cytosol)
   Genes: ter:Tery_3412 or fre:Franean1_6440 or bof:FQV39_14950 or fri:FraEuI1c_6737 or aba:Acid345_2395 or teh:GKE56_07695 or pcay:FRD00_04960 or buq:AC233_20065 or arp:NIES39_E02730 or arp:NIES39_C01830 or ane:AN27039_1707 or arp:NIES39_A07050

11. 2'-Deoxyguanosine 5'-diphosphate:oxidized-thioredoxin, EC 1.17.4.1
   GDP + trdrd <=> H2O + dGDP + trdox  (cytosol)
   Genes: aos:AXE84_04715 or ane:AN27039_0953 or ane:AN27039_0952 or jpo:G7058_09485

12. Dgmp Phosphotransferase, EC 2.7.4.12, 2.7.4.8
   dGMP + ATP + H+ <=> dGDP + ADP  (cytosol)
   Genes: ane:AN27039_2620 or pvs:A1sIA79_03360

13. dATP:pyruvate O2-phosphotransferase, EC 2.7.1.40
   Phosphoenolpyruvate + H+ + dGDP <=> dGTP + Pyruvate  (cytosol)
   Genes: aos:AXE84_11420 or mlp:MLM_2537

14. GTP:pyruvate 2-O-phosphotransferase, EC 2.7.1.40
   GDP + Phosphoenolpyruvate + H+ <=> Pyruvate + GTP  (cytosol)
   Genes: aos:AXE84_11420 or mlp:MLM_2537

15. dATP:pyruvate 2-O-phosphotransferase, EC 2.7.1.40
   Phosphoenolpyruvate + H+ + dADP <=> dATP + Pyruvate  (cytosol)
   Genes: aos:AXE84_11420 or mlp:MLM_2537

16. Dadp Phosphotransferase, EC 2.7.4.6
   ATP + dADP <=> ADP + dATP  (cytosol)
   Genes: aos:AXE84_09145

17. 2'-Deoxyguanosine 5'-triphosphate diphosphohydrolase, EC 3.6.1.-, 3.6.1.19
   H2O + dGTP => PPi + 2 H+ + dGMP  (cytosol)
   Genes: ane:AN27039_3145 or cst:CLOST_0588

18. 2'-Deoxyguanosine 5'-monophosphate phosphohydrolase, EC 3.1.3.5
   H2O + dGMP => Phosphate + Deoxyguanosine  (cytosol)
   Genes: ane:AN27039_0551 or aos:AXE84_03095

19. Dgdp Phosphotransferase, EC 2.7.4.6
   ATP + dGDP <=> ADP + dGTP  (cytosol)
   Genes: aos:AXE84_09145

20. 2'-Deoxyadenosine 5'-diphosphate:oxidized-thioredoxin, EC 1.17.4.1
   ADP + trdrd <=> dADP + H2O + trdox  (cytosol)
   Genes: aos:AXE84_04715 or ane:AN27039_0953 or ane:AN27039_0952 or jpo:G7058_09485

21. Atp:Damp Phosphotransferase, EC 2.7.4.11, 2.7.4.3
   ATP + H+ + dAMP <=> ADP + dADP  (cytosol)
   Genes: ane:AN27039_0291

22. 5'-Nucleotidase, EC 3.1.3.5
   H2O + AMP => Phosphate + Adenosine  (cytosol)
   Genes: ane:AN27039_0551 or aos:AXE84_03095

23. Purine Nucleoside Phosphorylase, EC 2.4.2.1
   Adenosine + Phosphate <=> Adenine + Ribose 1-phosphate  (cytosol)
   Genes: ane:AN27039_0810 or ane:AN27039_2999 or ane:AN27039_0044

24. Deoxyadenosine:orthophosphate ribosyltransferase, EC 2.4.2.1
   Adenine + deoxyribose-1-phosphate => Deoxyadenosine + Phosphate  (cytosol)
   Genes: ane:AN27039_0810 or ane:AN27039_2999 or ane:AN27039_0044

25. ADENPRIBOSYLTRAN-RXN, EC 2.4.2.7, 2.4.2.8
   PRPP + Adenine => PPi + AMP + H+  (cytosol)
   Genes: syf:Synpcc7942_2454 or ane:AN27039_0473 or ane:AN27039_2553

26. Inosine:Phosphate Alpha-D-Ribosyltransferase, EC 2.4.2.1, 2.4.2.15
   HYXN + Ribose 1-phosphate => Inosine + Phosphate  (cytosol)
   Genes: ane:AN27039_0810 or ane:AN27039_2999 or ane:AN27039_0044

27. 5'-AMP nucleotidase, EC 3.1.3.5, 3.1.3.99
   H2O + IMP <=> Phosphate + Inosine  (cytosol)
   Genes: ane:AN27039_0551 or aos:AXE84_03095

28. Adenosine Deaminase, EC 3.5.4.4
   H2O + H+ + Adenosine <=> NH3 + Inosine  (cytosol)
   Genes: ane:AN27039_0354

29. Xanthosine:Orthophosphate Ribosyltransferase, EC 2.4.2.-, 2.4.2.1
   XAN + Ribose 1-phosphate => Xanthosine + Phosphate  (cytosol)
   Genes: ane:AN27039_0810 or ane:AN27039_2999 or ane:AN27039_0044

30. Purine Nucleoside Phosphorylase, EC 2.4.2.1, 2.4.2.15
   Guanine + Ribose 1-phosphate => Guanosine + Phosphate  (cytosol)
   Genes: ane:AN27039_0810 or ane:AN27039_2999 or ane:AN27039_0044

31. 5'-AMP nucleotidase, EC 3.1.3.5
   H2O + GMP <=> Phosphate + Guanosine  (cytosol)
   Genes: ane:AN27039_0551 or aos:AXE84_03095

32. 2'-Deoxyadenosine 5'-monophosphate phosphohydrolase, EC 3.1.3.5
   dAMP + H2O => Phosphate + Deoxyadenosine  (cytosol)
   Genes: ane:AN27039_0551 or aos:AXE84_03095

33. 3.6.4.9-RXN, EC 3.6.1.15, 3.6.1.3, 3.6.1.5
   H2O + ATP => ADP + Phosphate + H+  (cytosol)
   Genes: cuq:Cul210931_1762 or gps:C427_1952 or brx:BH708_02845 or ols:Olsu_1341 or aaxa:NCTC10138_00241 or avc:NCTC10951_02176 or ane:AN27039_0898 or hrb:Hrubri_1499 or shew:CKQ84_00235 or mana:MAMMFC1_02834 or ane:AN27039_1517

34. Glutamine Ribosylpyrophosphate 5-Phosphate Amidotransferase, EC 2.4.2.14
   PRPP + H2O + L-Glutamine => 5-Phosphoribosylamine + PPi + L-Glutamate + H+  (cytosol)
   Genes: ane:AN27039_0539

35. Phosphoribosylglycinamide Synthetase, EC 6.3.4.13
   ATP + Glycine + 5-Phosphoribosylamine => ADP + Phosphate + H+ + GAR  (cytosol)
   Genes: ane:AN27039_0574 or aos:AXE84_03180 or mtw:CQW49_04980

36. Phosphoribosylglycinamide Formyltransferase, EC 2.1.2.2
   10-Formyltetrahydrofolate + GAR <=> H+ + Tetrahydrofolate + N-Formyl-GAR  (cytosol)
   Genes: aos:AXE84_11305 or ane:AN27039_2746

37. 10-Formyltetrahydrofolate:5'-phosphoribosyl-5-amino-4-, EC 2.1.2.3
   10-Formyltetrahydrofolate + AICAR <=> FAICAR + Tetrahydrofolate  (cytosol)
   Genes: ane:AN27039_1979

38. IMP 1,2-hydrolase (decyclizing), EC 2.1.2.3, 3.5.4.10
   FAICAR => H2O + IMP  (cytosol)
   Genes: ane:AN27039_1979

39. ADENYLOSUCCINATE-SYNTHASE-RXN, EC 6.3.4.4
   IMP + GTP + L-Aspartate => Phosphate + GDP + 2 H+ + Adenylosuccinate  (cytosol)
   Genes: ane:AN27039_0591

40. 6-N-(1,2-dicarboxyethyl)AMP AMP-lyase, EC 4.3.2.2
   Adenylosuccinate <=> AMP + Fumarate  (cytosol)
   Genes: ane:AN27039_0881

41. 6-N-(1,2-Dicarboxyethyl)Amp Amp-Lyase, EC 4.3.2.2
   SAICAR <=> Fumarate + AICAR  (cytosol)
   Genes: ane:AN27039_0881

42. IMP dehydrogenase, EC 1.1.1.205
   H2O + NAD + IMP <=> NADH + H+ + XMP  (cytosol)
   Genes: ane:AN27039_0231 or aos:AXE84_01830 or ane:AN27039_0235 or avc:NCTC10951_00031

43. Gmp Synthetase, EC 6.3.4.1, 6.3.5.2
   NH3 + XMP + ATP => PPi + AMP + 3 H+ + GMP  (cytosol)
   Genes: ane:AN27039_0181 or aos:AXE84_04125 or ane:AN27039_0180 or aos:AXE84_04105 or ane:AN27039_1297

44. Guanylate Kinase, EC 2.7.4.8
   GMP + ATP + H+ <=> GDP + ADP  (cytosol)
   Genes: ane:AN27039_2620 or pvs:A1sIA79_03360

45. GMP synthase, EC 6.3.5.2
   H2O + ATP + L-Glutamine + XMP => PPi + AMP + L-Glutamate + 3 H+ + GMP  (cytosol)
   Genes: ane:AN27039_0181 or aos:AXE84_04125 or ane:AN27039_0180 or aos:AXE84_04105 or ane:AN27039_1297

46. Xanthosine 5'-Phosphate Phosphohydrolase, EC 3.1.3.5
   H2O + XMP => Phosphate + Xanthosine  (cytosol)
   Genes: ane:AN27039_0551 or aos:AXE84_03095

47. Phosphoribosylformylglycinamidine Synthase, EC 6.3.5.3
   L-Glutamine + N-Formyl-GAR + H2O + ATP => Phosphate + L-Glutamate + 5'-Phosphoribosylformylglycinamidine + ADP + H+  (cytosol)
   Genes: opr:Ocepr_0685 or fnf:BSQ88_05135

48. Phosphoribosylformylglycinamidine Cyclo-Ligase, EC 6.3.3.1
   ATP + 5'-Phosphoribosylformylglycinamidine <=> ADP + Phosphate + H+ + AIR  (cytosol)
   Genes: ane:AN27039_0538

49. 5-Amino-1-(5-Phospho-D-Ribosyl)Imidazole:Carbon-Dioxide Ligase (Adp-Forming), EC 6.3.4.18
   AIR + ATP + H2CO3 => 5-phosphoribosyl-5-carboxyaminoimidazole + ADP + Phosphate + 2 H+  (cytosol)
   Genes: aos:AXE84_07620 or ane:AN27039_1714

50. 1-(5-Phospho-D-ribosyl)-5-amino-4-imidazolecarboxylate carboxy-lyase, EC 4.1.1.21
   5'-Phosphoribosyl-4-carboxy-5-aminoimidazole + H+ <=> CO2 + AIR  (cytosol)

51. Phosphoribosylaminoimidazole-Succinocarboxamide Synthetase, EC 6.3.2.6
   5'-Phosphoribosyl-4-carboxy-5-aminoimidazole + ATP + L-Aspartate => ADP + Phosphate + 2 H+ + SAICAR  (cytosol)
   Genes: ane:AN27039_0573 or pra:PALO_01055

52. Gtp Diphosphokinase, EC 2.7.6.5
   ATP + GTP <=> AMP + 2 H+ + Guanosine 5'-triphosphate,3'-diphosphate  (cytosol)
   Genes: aos:AXE84_05665 or ane:AN27039_2554

53. Guanosine-5'-Triphosphate,3'-Diphosphate Pyrophosphatase, EC 3.6.1.11, 3.6.1.40
   Guanosine 5'-triphosphate,3'-diphosphate + H2O => Guanosine 3',5'-bis(diphosphate) + Phosphate + H+  (cytosol)
   Genes: ane:AN27039_1429 or aos:AXE84_06550 or teh:GKE56_16120

54. Guanosine-3',5'-bis(diphosphate) 3'-pyrophosphohydrolase, EC 3.1.7.2
   H2O + Guanosine 3',5'-bis(diphosphate) => PPi + GDP  (cytosol)
   Genes: ane:AN27039_2554

55. Diphosphate 5-Phospho-Alpha-D-Ribosyltransferase, EC 2.4.2.22, 2.4.2.7, 2.4.2.8
   PRPP + Guanine => PPi + H+ + GMP  (cytosol)
   Genes: syf:Synpcc7942_2454 or ane:AN27039_0473 or ane:AN27039_2553

56. 1-(5'-Phosphoribosyl)-5-Amino-4-Imidazolecarboxamide:Pyrophosphate Phosphoribosyltransferase, EC 2.4.2.7
   5-Amino-4-imidazolecarboxyamide + PRPP => AICAR + PPi + H+  (cytosol)
   Genes: syf:Synpcc7942_2454 or ane:AN27039_2553

57. Hypoxanthine Phosphoribosyltransferase, EC 2.4.2.8
   PRPP + HYXN => PPi + H+ + IMP  (cytosol)
   Genes: ane:AN27039_0473

58. Xmp:Pyrophosphate Phosphoribosyltransferase, EC 2.4.2.22, 2.4.2.8
   PRPP + XAN => PPi + H+ + XMP  (cytosol)
   Genes: ane:AN27039_0473

59. Adenylokinase, EC 2.7.4.3
   ATP + AMP + H+ <=> 2 ADP  (cytosol)
   Genes: ane:AN27039_0291

60. 5-carboxyamino-1-(5-phospho-D-ribosyl)imidazole carboxymutase, EC 5.4.99.18
   5'-Phosphoribosyl-4-carboxy-5-aminoimidazole => H+ + 5-phosphoribosyl-5-carboxyaminoimidazole  (cytosol)
   Genes: ane:AN27039_1715

61. APS:ATP adenylyltransferase, EC 2.7.7.53
   ATP + APS => AppppA + Sulfate + H+  (cytosol)
   Genes: avc:NCTC10951_00664 or acm:AciX9_3617

62. P1,P4-Bis(5'-Adenosyl)-Tetraphosphate Adenylohydrolase, EC 3.6.1.17, 3.6.1.61
   H2O + AppppA <=> ATP + AMP + H+  (cytosol)
   Genes: lkf:DNL43_07905

63. ADP:ATP adenylyltransferase, EC 2.7.7.53
   ATP + ADP => Phosphate + H+ + AppppA  (cytosol)
   Genes: avc:NCTC10951_00664 or acm:AciX9_3617

64. ATP:carbamate phosphotransferase, EC 2.7.2.2
   ADP + 2 H+ + Carbamoylphosphate => ATP + CO2 + NH3  (cytosol)
   Genes: ane:AN27039_2630

65. GTP diphosphohydrolase (diphosphate-forming), EC 3.6.1.19, 3.6.1.8
   H2O + GTP => PPi + 2 H+ + GMP  (cytosol)
   Genes: ane:AN27039_3145 or cst:CLOST_0588

66. ATP:IDP phosphotransferase, EC 2.7.4.6
   ATP + IDP <=> ADP + ITP  (cytosol)
   Genes: aos:AXE84_09145

67. Inosine 5'-triphosphate pyrophosphohydrolase, EC 3.6.1.-, 3.6.1.19, 3.6.1.8
   H2O + ITP => PPi + 2 H+ + IMP  (cytosol)
   Genes: ane:AN27039_3145 or cst:CLOST_0588

68. ATP:ADP phosphatransferase
   =>
   Genes: aos:AXE84_09145 Closed in the default model.

69. Gdp Phosphotransferase, EC 2.7.4.6
   ATP + GDP <=> ADP + GTP  (cytosol)
   Genes: aos:AXE84_09145

70. Atp:Didp Phosphotransferase, EC 2.7.4.6
   dIDP + ATP <=> dITP + ADP  (cytosol)
   Genes: aos:AXE84_09145

71. 2'-Deoxyinosine-5'-triphosphate pyrophosphohydrolase, EC 3.6.1.-, 3.6.1.19
   dITP + H2O => dIMP + PPi + 2 H+  (cytosol)
   Genes: ane:AN27039_3145 or cst:CLOST_0588

72. P1,P4-Bis(5'-nucleosyl)-tetraphosphate nucleotidohydrolase, EC 3.6.1.17
   XppppX + H2O => H+ + XMP + XTP  (cytosol)
   Genes: lkf:DNL43_07905

73. XTP pyrophosphohydrolase, EC 3.6.1.-, 3.6.1.19, 3.6.1.66
   XTP + H2O => PPi + 2 H+ + XMP  (cytosol)
   Genes: ane:AN27039_3145 or cst:CLOST_0588

74. Bis(5'-Nucleosyl)-Tetraphosphatase (Asymmetrical), EC 3.6.1.17
   GppppG + H2O => GTP + H+ + GMP  (cytosol)
   Genes: lkf:DNL43_07905

Genes: opr:Ocepr_0685, fnf:BSQ88_05135, ane:AN27039_2620, pvs:A1sIA79_03360, ane:AN27039_0181, aos:AXE84_04125, ane:AN27039_0180, aos:AXE84_04105, ane:AN27039_1297, rfs:C1I64_15250, ane:AN27039_0810, ane:AN27039_2999, ane:AN27039_0044, aos:AXE84_11305, ane:AN27039_2746, saq:Sare_1932, dgi:Desgi_1914, fer:FNB15_04195, aos:AXE84_09025, ane:AN27039_2124, pmob:HG718_01310, ane:AN27039_2123, ter:Tery_3412, fre:Franean1_6440, bof:FQV39_14950, fri:FraEuI1c_6737, aba:Acid345_2395, teh:GKE56_07695, pcay:FRD00_04960, buq:AC233_20065, arp:NIES39_E02730, arp:NIES39_C01830, ane:AN27039_1707, arp:NIES39_A07050, ane:AN27039_1429, aos:AXE84_06550, teh:GKE56_16120, ane:AN27039_0881, aos:AXE84_04715, ane:AN27039_0953, ane:AN27039_0952, jpo:G7058_09485, aos:AXE84_07620, ane:AN27039_1714, ane:AN27039_0591, aos:AXE84_11420, mlp:MLM_2537, ane:AN27039_0551, aos:AXE84_03095, cuq:Cul210931_1762, gps:C427_1952, brx:BH708_02845, ols:Olsu_1341, aaxa:NCTC10138_00241, avc:NCTC10951_02176, ane:AN27039_0898, hrb:Hrubri_1499, shew:CKQ84_00235, mana:MAMMFC1_02834, ane:AN27039_1517, ane:AN27039_0231, aos:AXE84_01830, ane:AN27039_0235, avc:NCTC10951_00031, ane:AN27039_0539, ane:AN27039_1979, ane:AN27039_0573, pra:PALO_01055, ane:AN27039_0574, aos:AXE84_03180, mtw:CQW49_04980, aos:AXE84_05665, ane:AN27039_2554, syf:Synpcc7942_2454, ane:AN27039_0473, ane:AN27039_2553, ane:AN27039_0291, ane:AN27039_1715, avc:NCTC10951_00664, acm:AciX9_3617, ane:AN27039_2630, ane:AN27039_3145, cst:CLOST_0588, aos:AXE84_09145, ane:AN27039_2441, aos:AXE84_10225, ane:AN27039_0538, lkf:DNL43_07905, ane:AN27039_0354

Subsystem: Purine metabolism